Cardiolipin Biosynthesis CL(13:0/14:0/i-17:0/18:2(9Z,11Z)) (SMP0303795)

Organism: Mus musculus
Category: Metabolite Pathway / Metabolic

Reactions among these elements
1. Dihydroxyacetone phosphate + NADH => Glycerol 3-phosphate + NAD; enzyme: Glycerol-3-phosphate dehydrogenase [NAD(+)], cytoplasmic (Gpd1)

Proteins
Glycerol-3-phosphate dehydrogenase [NAD(+)], cytoplasmic (Gpd1, P13707); Glycerol-3-phosphate dehydrogenase [NAD(+)], cytoplasmic (Gpd1, Q5DTS5); 1-Acyl-sn-glycerol-3-phosphate acyltransferase epsilon (Agpat5, Q9D1E8); 1-acyl-sn-glycerol-3-phosphate acyltransferase epsilon (Agpat5, Q8CGN6); Phosphatidate cytidylyltransferase 2 (Cds2, Q99L43); Phosphatidate cytidylyltransferase 2 (Cds2, Q6NSU1); CDP-diacylglycerol--glycerol-3-phosphate 3-phosphatidyltransferase, mitochondrial (Pgs1, Q8BHF7); CDP-diacylglycerol--glycerol-3-phosphate 3-phosphatidyltransferase, mitochondrial (Pgs1, Q8R4R7); Phosphatidylglycerophosphatase and protein-tyrosine phosphatase 1 (Ptpmt1, Q66GT5); Phosphatidylglycerophosphatase and protein-tyrosine phosphatase 1 (Ptpmt1, Q9D622); Glycerol-3-phosphate acyltransferase; Cardiolipin synthase

Genes in the diagram
Gpam, Crls1

Metabolites
CDP-DG(i-17:0/18:2(9Z,11Z)); Coenzyme A; Cytidine monophosphate; Cytidine triphosphate; Dihydroxyacetone phosphate; Glycerol 3-phosphate; Hydrogen Ion; NAD; NADH; PG(16:0/16:0); Phosphate; Pyrophosphate; Tetradecanoyl-CoA ; Tridecanoyl-CoA; Water

Summary
Cardiolipin (CL) is an important component of the inner mitochondrial membrane where it constitutes about 20% of the total lipid composition. It is essential for the optimal function of numerous enzymes that are involved in mitochondrial energy metabolism (Wikipedia). Cardiolipin biosynthesis occurs mainly in the mitochondria, but there also exists an alternative synthesis route for CDP-diacylglycerol that takes place in the endoplasmic reticulum. This second route may supplement this pathway. All membrane-localized enzymes are coloured dark green in the image. First, dihydroxyacetone phosphate (or glycerone phosphate) from glycolysis is used by the cytosolic enzyme glycerol-3-phosphate dehydrogenase [NAD(+)] to synthesize sn-glycerol 3-phosphate. Second, the mitochondrial outer membrane enzyme glycerol-3-phosphate acyltransferase esterifies an acyl-group to the sn-1 position of sn-glycerol 3-phosphate to form 1-acyl-sn-glycerol 3-phosphate (lysophosphatidic acid or LPA). Third, the enzyme 1-acyl-sn-glycerol-3-phosphate acyltransferase converts LPA into phosphatidic acid (PA or 1,2-diacyl-sn-glycerol 3-phosphate) by esterifying an acyl-group to the sn-2 position of the glycerol backbone. PA is then transferred to the inner mitochondrial membrane to continue cardiolipin synthesis. Fourth, magnesium-dependent phosphatidate cytidylyltransferase catalyzes the conversion of PA into CDP-diacylglycerol. Fifth, CDP-diacylglycerol--glycerol-3-phosphate 3-phosphatidyltransferase synthesizes phosphatidylglycerophosphate (PGP). Sixth, phosphatidylglycerophosphatase and protein-tyrosine phosphatase dephosphorylates PGP to form phosphatidylglycerol (PG). Last, cardiolipin synthase catalyzes the synthesis of cardiolipin by transferring a phosphatidyl group from a second CDP-diacylglycerol to PG. It requires a divalent metal cation cofactor.

References
PMID 3027100, PMID 3755721, PMID 3015943, PMID 1721057, PMID 16682971, PMID 16141072